LPlantarum (Anna-cell/mimeco): guanosine ribonucleotides de novo biosynthesis
Organism: an organism or community that the file does not name
19 reactions and 3 genes.

- ATP + 2'-Deoxy-5-hydroxymethylcytidine-5'-diphosphate <-> ADP + 2'-Deoxy-5-hydroxymethylcytidine-5'-triphosphate in the cytosol. ATP:2'-deoxy-5-hydroxymethylcytidine-5'-diphosphate phosphotransferase (EC 2.7.4.6), no gene assigned.
- ATP + UDP <-> ADP + UTP in the cytosol. ATP:UDP phosphotransferase (EC 2.7.4.6), no gene assigned.
- ATP + GDP <-> ADP + GTP in the cytosol. ATP:GDP phosphotransferase (EC 2.7.4.6), no gene assigned.
- ATP + NDP <-> ADP + NTP in the cytosol. ATP:nucleoside-diphosphate phosphotransferase (EC 2.7.4.6), no gene assigned.
- ATP + CDP <-> ADP + CTP in the cytosol. ATP:CDP phosphotransferase (EC 2.7.4.6), no gene assigned.
- ATP + IDP <-> ADP + ITP in the cytosol. ATP:IDP phosphotransferase (EC 2.7.4.6), no gene assigned.
- H2O + NAD + IMP <-> H+ + NADH + XMP in the cytosol. IMP:NAD+ oxidoreductase (EC 1.1.1.205, 1.2.1.14), encoded by WP_003642427.1.
- ATP + NH3 + XMP -> PPi + 3 H+ + AMP + GMP in the cytosol. Xanthosine-5'-phosphate:ammonia ligase (AMP-forming) (EC 6.3.5.2, 6.3.4.1), encoded by WP_003644035.1.
- H+ + ATP + GMP <-> ADP + GDP in the cytosol. ATP:GMP phosphotransferase (EC 2.7.4.8), encoded by WP_003640361.1.
- H2O + ATP + L-Glutamine + XMP -> PPi + 3 H+ + AMP + L-Glutamate + GMP in the cytosol. Xanthosine-5'-phosphate:L-glutamine amido-ligase (AMP-forming) (EC 6.3.5.2, 6.3.4.1), encoded by WP_003644035.1.
- ATP + dADP <-> ADP + dATP in the cytosol. ATP:dADP phosphotransferase (EC 2.7.4.6), no gene assigned.
- H+ + ATP + dGMP <-> ADP + dGDP in the cytosol. ATP:(d)GMP phosphotransferase (EC 2.7.4.8), encoded by WP_003640361.1.
- ATP + dGDP <-> ADP + dGTP in the cytosol. ATP:dGDP phosphotransferase (EC 2.7.4.6), no gene assigned.
- ATP + dTDP <-> ADP + TTP in the cytosol. ATP:dTDP phosphotransferase (EC 2.7.4.6), no gene assigned.
- ATP + dCDP <-> ADP + dCTP in the cytosol. ATP:dCDP phosphotransferase (EC 2.7.4.6), no gene assigned.
- ATP + dUDP <-> ADP + dUTP in the cytosol. ATP:dUDP phosphotransferase (EC 2.7.4.6), no gene assigned.
- ATP + dIDP <-> ADP + dITP in the cytosol. ATP:dIDP phosphotransferase (EC 2.7.4.6), no gene assigned.
- H2O + NAD + 6-Thioinosine 5'-monophosphate <-> H+ + NADH + 6-Thioxanthine 5'-monophosphate in the cytosol. 6-thioinosine 5'-monophosphate:NAD+ oxidoreductase (EC 1.1.1.205, 1.2.1.14), encoded by WP_003642427.1.
- H2O + ATP + L-Glutamine + 6-Thioxanthine 5'-monophosphate -> PPi + 3 H+ + AMP + L-Glutamate + 6-Thioguanosine monophosphate in the cytosol. 6-thioxanthine 5'-monophosphate:L-glutamine amido-ligase (AMP-forming) (EC 6.3.5.2, 6.3.4.1), encoded by WP_003644035.1.

Genes: WP_003640361.1, WP_003642427.1, WP_003644035.1